One subsystem of AGORA2 Escherichia coli 4 0522, a genome-scale metabolic model of Escherichia coli 4 0522, version 2.01: 17 reactions and 29 genes.

1. N-Acetylneuraminate lyase, EC 4.1.3.3
   N-acetylneuraminate → N-acetyl-D-mannosamine + Pyruvate  (cytosol)
   Genes: (WP_000224716.1 or EC40522_RS09650) or (WP_000224716.1 or EC40522_RS09650)
   Rhea 23299; KEGG R01811; MetaNetX MNXR95296

2. N-Acetyl-D-Mannosamine Kinase, EC 2.7.1.60
   N-acetyl-D-mannosamine + ATP → N-acetyl-D-mannosamine 6-phosphate(2-) + ADP + proton  (cytosol)
   Genes: EC40522_RS09635 or WP_000209022.1
   Rhea 25256; KEGG R02705; MetaNetX MNXR95805

3. N-acetylmannosamine 6-phosphate epimerase, EC 5.1.3.9
   N-acetyl-D-mannosamine 6-phosphate(2-) ⇌ N-acetyl-D-glucosamine 6-phosphate(2-)  (cytosol)
   Genes: EC40522_RS09640
   MetaNetX MNXR81674

4. Phosphoacetylglucosamine Mutase, EC 5.4.2.3
   N-acetyl-D-glucosamine 6-phosphate(2-) ⇌ N-Acetyl-D-glucosamine 1-phosphate  (cytosol)
   Genes: WP_000816471.1 or WP_000090578.1 or EC40522_RS21535
   MetaNetX MNXR95250

5. UDP-N-Acetylglucosamine Diphosphorylase, EC 2.7.7.23
   N-Acetyl-D-glucosamine 1-phosphate + proton + UTP → Diphosphate + UDP-N-acetyl-alpha-D-glucosamine(2-)  (cytosol)
   Genes: 869681.4.5756_5_4.peg
   MetaNetX MNXR105033

6. UDP-N-acetylglucosamine 2-epimerase, EC 5.1.3.14
   UDP-N-acetyl-alpha-D-glucosamine(2-) ⇌ UDP-N-acetyl-D-mannosamine  (cytosol)
   Genes: WP_000866672.1 or EC40522_RS01500
   MetaNetX MNXR55976

7. UDP-N-acetyl-D-mannosamine oxidoreductase, EC 1.1.1.336
   Water + 2 Nicotinamide adenine dinucleotide + UDP-N-acetyl-D-mannosamine → 3 proton + 2 Nicotinamide adenine dinucleotide - reduced + UDP-N-acetyl-D-mannosaminouronate  (cytosol)
   Genes: EC40522_RS01505 or WP_000006625.1
   MetaNetX MNXR55975

8. UDP-N-acetyl-D-glucosamine 2-epimerase (Hydrolysis), EC 3.2.1.183, 5.1.3.14, 5.1.3.7
   Water + UDP-N-acetyl-alpha-D-glucosamine(2-) ⇌ N-acetyl-D-mannosamine + proton + UDP  (cytosol)
   Genes: WP_000866672.1 or EC40522_RS01500
   KEGG R00414; MetaNetX MNXR105025

9. N-Acetyl-D-mannosamine 6-phosphate hydrolase
   N-acetyl-D-mannosamine + hydrogenphosphate ⇌ N-acetyl-D-mannosamine 6-phosphate(2-) + Water  (cytosol)
   Genes: WP_001344715.1

10. UDP-N-Acetylglucosamine 4-Epimerase, EC 5.1.3.7
   UDP-N-acetyl-alpha-D-glucosamine(2-) ⇌ UDP-N-acetyl-D-galactosamine(2-)  (cytosol)
   Genes: EC40522_RS15475 or (EC40522_RS15475 or WP_001265438.1)
   MetaNetX MNXR55978

11. UDP-N-acetylglucosamine acyltransferase, EC 2.3.1.129
   (R)-3-Hydroxytetradecanoyl-[acyl-carrier protein] + UDP-N-acetyl-alpha-D-glucosamine(2-) ⇌ acyl carrier protein + UDP-3-O-(3-hydroxytetradecanoyl)-N-acetylglucosamine  (cytosol)
   Genes: WP_000565966.1 or EC40522_RS22520
   MetaNetX MNXR38095

12. UDP-N-acetylglucosamine 1-carboxyvinyltransferase (EC 2.5.1.7)
   Phosphoenolpyruvate + UDP-N-acetyl-alpha-D-glucosamine(2-) ⇌ hydrogenphosphate + UDP-N-acetyl-3-O-(1-carboxyvinyl)-D-glucosamine  (cytosol)
   Genes: WP_000357259.1 or EC40522_RS09505
   MetaNetX MNXR55980

13. N-Acetylglucosamine-6-Phosphate Deacetylase, EC 3.5.1.25
   N-acetyl-D-glucosamine 6-phosphate(2-) + Water → Acetate + D-Glucosamine 6-phosphate  (cytosol)
   Genes: WP_000271153.1 or EC40522_RS15090 or WP_001324786.1
   Rhea 22939; KEGG R02059; MetaNetX MNXR95528

14. Glucosamine-6-Phosphate Deaminase, EC 3.5.99.6
   D-Glucosamine 6-phosphate + Water → D-Fructose 6-phosphate + Ammonium  (cytosol)
   Genes: WP_001237072.1 or EC40522_RS15095 or WP_000766899.1
   Rhea 12175; KEGG R00765; MetaNetX MNXR99905

15. Glutamine-Fructose-6-Phosphate Transaminase, EC 2.6.1.16
   D-Fructose 6-phosphate + L-glutamine → D-Glucosamine 6-phosphate + L-glutamate  (cytosol)
   Genes: 869681.4.5757.peg
   MetaNetX MNXR100107

16. UDPglucosamine 4-epimerase
   UDP-glucosamine ⇌ UDP-galactosamine  (cytosol)
   Genes: EC40522_RS15475 or WP_001265438.1

17. Hexokinase (D-Glucosamine:ATP), EC 2.7.1.1, 2.7.1.8
   ATP + D-Glucosamine → ADP + D-Glucosamine 6-phosphate + proton  (cytosol)
   Genes: WP_001208141.1 or EC40522_RS19375
   Rhea 10951; KEGG R01961; MetaNetX MNXR100613

Genes: WP_000816471.1, WP_000090578.1, EC40522_RS21535, WP_000224716.1, EC40522_RS09650, WP_000271153.1, EC40522_RS15090, WP_001324786.1, EC40522_RS09640, EC40522_RS09635, WP_000209022.1, WP_001344715.1, EC40522_RS15475, WP_001265438.1, WP_001237072.1, EC40522_RS15095, WP_000766899.1, 869681.4.5757.peg, WP_001208141.1, EC40522_RS19375, EC40522_RS01505, WP_000006625.1, WP_000866672.1, EC40522_RS01500, WP_000565966.1, EC40522_RS22520, WP_000357259.1, EC40522_RS09505, 869681.4.5756_5_4.peg

Subsystem: Aminosugar metabolism